GFM_MEintmetabat11576_SEED_model (celawson87/reverseEcology): Fatty acid biosynthesis
Organism: an organism or community that the file does not name
7 reactions and 7 genes.
The model file names no subsystems; reactions are grouped by the subsystem or pathway that their identifiers have in BiGG, VMH, KEGG or MetaCyc, so a group may be only a fragment of its pathway.

1. (3R)-3-Hydroxyoctanoyl-[acyl-carrier-protein]:NADP+ oxidoreductase, EC 2.3.1.86
   (R)-3-Hydroxyoctanoyl-[acyl-carrier protein] + NADP <=> H+ + 3-oxooctanoyl-acp + NADPH  (cytosol_0)
   Genes: kb|g.236129.CDS.1216 or kb|g.236129.CDS.713 or kb|g.236129.CDS.43 or kb|g.236129.CDS.676 or kb|g.236129.CDS.225 or kb|g.236129.CDS.345 or kb|g.236129.CDS.171

2. (3R)-3-Hydroxytetradecanoyl-[acyl-carrier-protein]:NADP+, EC 2.3.1.86
   HMA + NADP <=> H+ + 3-oxotetradecanoyl-acp + NADPH  (cytosol_0)
   Genes: kb|g.236129.CDS.1216 or kb|g.236129.CDS.713 or kb|g.236129.CDS.43 or kb|g.236129.CDS.676 or kb|g.236129.CDS.225 or kb|g.236129.CDS.345 or kb|g.236129.CDS.171

3. (3R)-3-Hydroxyhexanoyl-[acyl-carrier-protein]:NADP+ oxidoreductase, EC 2.3.1.86
   NADP + D-3-Hydroxyhexanoyl-[acp] <=> H+ + 3-Oxohexanoyl-[acp] + NADPH  (cytosol_0)
   Genes: kb|g.236129.CDS.1216 or kb|g.236129.CDS.713 or kb|g.236129.CDS.43 or kb|g.236129.CDS.676 or kb|g.236129.CDS.225 or kb|g.236129.CDS.345 or kb|g.236129.CDS.171

4. (3R)-3-Hydroxydodecanoyl-[acyl-carrier-protein]:NADP+ oxidoreductase, EC 2.3.1.86
   NADP + D-3-Hydroxydodecanoyl-[acp] <=> 3-oxododecanoyl-acp + H+ + NADPH  (cytosol_0)
   Genes: kb|g.236129.CDS.1216 or kb|g.236129.CDS.713 or kb|g.236129.CDS.43 or kb|g.236129.CDS.676 or kb|g.236129.CDS.225 or kb|g.236129.CDS.345 or kb|g.236129.CDS.171

5. (3R)-3-Hydroxypalmitoyl-[acyl-carrier-protein]:NADP+ oxidoreductase, EC 2.3.1.86
   R-3-hydroxypalmitoyl-acyl-carrierprotein- + NADP <=> 3-oxohexadecanoyl-acp + H+ + NADPH  (cytosol_0)
   Genes: kb|g.236129.CDS.1216 or kb|g.236129.CDS.713 or kb|g.236129.CDS.43 or kb|g.236129.CDS.676 or kb|g.236129.CDS.225 or kb|g.236129.CDS.345 or kb|g.236129.CDS.171

6. (3R)-3-Hydroxybutanoyl-[acyl-carrier protein]:NADP+ oxidoreductase, EC 2.3.1.86
   NADP + (R)-3-Hydroxybutanoyl-[acyl-carrier protein] <=> H+ + Acetoacetyl-ACP + NADPH  (cytosol_0)
   Genes: kb|g.236129.CDS.1216 or kb|g.236129.CDS.713 or kb|g.236129.CDS.43 or kb|g.236129.CDS.676 or kb|g.236129.CDS.225 or kb|g.236129.CDS.345 or kb|g.236129.CDS.171

7. (3R)-3-Hydroxydecanoyl-[acyl-carrier-protein]:NADP+ oxidoreductase, EC 2.3.1.86
   (R)-3-Hydroxydecanoyl-[acyl-carrier protein] + NADP <=> H+ + 3-oxodecanoyl-acp + NADPH  (cytosol_0)
   Genes: kb|g.236129.CDS.1216 or kb|g.236129.CDS.713 or kb|g.236129.CDS.43 or kb|g.236129.CDS.676 or kb|g.236129.CDS.225 or kb|g.236129.CDS.345 or kb|g.236129.CDS.171

Genes: kb|g.236129.CDS.1216, kb|g.236129.CDS.713, kb|g.236129.CDS.43, kb|g.236129.CDS.676, kb|g.236129.CDS.225, kb|g.236129.CDS.345, kb|g.236129.CDS.171